One subsystem of Shigella dysenteriae Sd197 (cnapy-org/metabolic-pathway-maps), a genome-scale metabolic model of Shigella dysenteriae Sd197: 11 reactions and 12 genes.

1. Alanine racemase, EC 5.1.1.1
   L-Alanine <=> D-Alanine  (cytosol)
   Genes: alr [SDY_4521]

2. D-Amino acid dehydrogenase, EC 1.4.99.1
   D-Alanine + FAD + H2O => FADH2 + Ammonium + Pyruvate  (cytosol)
   Genes: dadA [SDY_1226]

3. L-alanine transaminase, EC 2.6.1.2
   2-Oxoglutarate + L-Alanine <=> L-Glutamate + Pyruvate  (cytosol)
   Genes: SDY_2486 or SDY_2577

4. Aspartate transaminase, EC 2.6.1.1
   2-Oxoglutarate + L-Aspartate <=> L-Glutamate + Oxaloacetate  (cytosol)
   Genes: aspC [SDY_2329]

5. Valine-pyruvate aminotransferase, EC 2.6.1.66
   3-Methyl-2-oxobutanoate + L-Alanine <=> Pyruvate + L-Valine  (cytosol)
   Genes: avtA [SDY_3707]

6. L-asparaginase, EC 3.5.1.1, 3.5.1.38, 3.5.5.4
   L-Asparagine + H2O => L-Aspartate + Ammonium  (periplasm)
   Genes: ansB [SDY_3115]

7. Valine-pyruvate aminotransferase, EC 2.6.1.66
   3-Methyl-2-oxobutanoate + L-Alanine => Pyruvate + L-Valine  (cytosol)
   Genes: avtA [SDY_3707]

8. L-asparaginase, EC 3.5.1.1, 3.5.1.38, 3.5.5.4
   L-Asparagine + H2O => L-Aspartate + Ammonium  (cytosol)
   Genes: ansA [SDY_1506] or ybiK [SDY_0759]

9. Asparagine synthase (glutamine-hydrolysing), EC 6.3.5.4
   L-Aspartate + ATP + L-Glutamine + H2O => AMP + L-Asparagine + L-Glutamate + H+ + Diphosphate  (cytosol)
   Genes: asnB [SDY_0608]

10. Asparagine synthetase, EC 6.3.1.1, 6.3.5.4
   L-Aspartate + ATP + Ammonium => AMP + L-Asparagine + H+ + Diphosphate  (cytosol)
   Genes: asnA [SDY_4004]

11. L-aspartase, EC 4.3.1.1
   L-Aspartate => Fumarate + Ammonium  (cytosol)
   Genes: aspA [SDY_4444]

Genes: alr, SDY_2486, SDY_2577, ansA, ybiK, ansB, asnB, asnA, aspA, aspC, dadA, avtA

Subsystem: Alanine and Aspartate Metabolism